lipid remodeling, cold stress in an organism or community that the file does not name (part 1 of 3)
Subsystem of Model Exported from COBRA Toolbox (emilpaulitz/PCM), a genome-scale metabolic model of an organism or community that the file does not name. It holds 307 reactions and 2 genes.

- [FA0706] 18:1(9Z)-acp [Oleoyl-(acyl-carrier-protein)] [chloroplast] + [GL0201] DG(16:2(7Z,10Z)/16:2(7Z,10Z)) [chloroplastMembrane] + 0.459252 prot_G00340 [chloroplast] => holo-[acyl-carrier-protein] [chloroplast] + [GL0301] TG(16:2(7Z,10Z)_16:2(7Z,10Z)_18:1(9Z)) [plastoglobuli]. phytyl ester synthase (EC 2.3.1.-), encoded by ATSus_1_1G49760.
- [FA0706] 18:1(9Z)-acp [Oleoyl-(acyl-carrier-protein)] [chloroplast] + [GL0201] DG(16:2(7Z,10Z)/16:2(7Z,10Z)) [chloroplastMembrane] + 0.462339 prot_G00738 [chloroplast] => holo-[acyl-carrier-protein] [chloroplast] + [GL0301] TG(16:2(7Z,10Z)_16:2(7Z,10Z)_18:1(9Z)) [plastoglobuli]. phytyl ester synthase (EC 2.3.1.-), encoded by ATSus_1_3G35930.
- [FA0706] 18:1(9Z)-acp [Oleoyl-(acyl-carrier-protein)] [chloroplast] + [GL0201] DG(18:1(9Z)/16:0), prokaryotic [chloroplastMembrane] + 0.459252 prot_G00340 [chloroplast] => holo-[acyl-carrier-protein] [chloroplast] + [GL0301] TG(18:1(9Z)/16:0/18:1(9Z)) [plastoglobuli]. phytyl ester synthase (EC 2.3.1.-), encoded by ATSus_1_1G49760.
- [FA0706] 18:1(9Z)-acp [Oleoyl-(acyl-carrier-protein)] [chloroplast] + [GL0201] DG(18:1(9Z)/16:0), prokaryotic [chloroplastMembrane] + 0.462339 prot_G00738 [chloroplast] => holo-[acyl-carrier-protein] [chloroplast] + [GL0301] TG(18:1(9Z)/16:0/18:1(9Z)) [plastoglobuli]. phytyl ester synthase (EC 2.3.1.-), encoded by ATSus_1_3G35930.
- [FA0706] 18:1(9Z)-acp [Oleoyl-(acyl-carrier-protein)] [chloroplast] + [GL0201] DG(18:1(9Z)/16:1(7Z)), prokaryotic [chloroplastMembrane] + 0.459252 prot_G00340 [chloroplast] => holo-[acyl-carrier-protein] [chloroplast] + [GL0301] TG(18:1(9Z)/16:1(7Z)/18:1(9Z)) [plastoglobuli]. phytyl ester synthase (EC 2.3.1.-), encoded by ATSus_1_1G49760.
- [FA0706] 18:1(9Z)-acp [Oleoyl-(acyl-carrier-protein)] [chloroplast] + [GL0201] DG(18:1(9Z)/16:1(7Z)), prokaryotic [chloroplastMembrane] + 0.462339 prot_G00738 [chloroplast] => holo-[acyl-carrier-protein] [chloroplast] + [GL0301] TG(18:1(9Z)/16:1(7Z)/18:1(9Z)) [plastoglobuli]. phytyl ester synthase (EC 2.3.1.-), encoded by ATSus_1_3G35930.
- [FA0706] 18:1(9Z)-acp [Oleoyl-(acyl-carrier-protein)] [chloroplast] + [GL0201] DG(16:0/18:3(9Z,12Z,15Z)), eukaryotic [chloroplastMembrane] + 0.459252 prot_G00340 [chloroplast] => holo-[acyl-carrier-protein] [chloroplast] + [GL0301] TG(16:0_18:1(9Z)_18:3(9Z,12Z,15Z)) [plastoglobuli]. phytyl ester synthase (EC 2.3.1.-), encoded by ATSus_1_1G49760.
- [FA0706] 18:1(9Z)-acp [Oleoyl-(acyl-carrier-protein)] [chloroplast] + [GL0201] DG(16:0/18:3(9Z,12Z,15Z)), eukaryotic [chloroplastMembrane] + 0.462339 prot_G00738 [chloroplast] => holo-[acyl-carrier-protein] [chloroplast] + [GL0301] TG(16:0_18:1(9Z)_18:3(9Z,12Z,15Z)) [plastoglobuli]. phytyl ester synthase (EC 2.3.1.-), encoded by ATSus_1_3G35930.
- [FA0706] 18:1(9Z)-acp [Oleoyl-(acyl-carrier-protein)] [chloroplast] + [GL0201] DG(18:1(9Z)/16:2(7Z,10Z)), prokaryotic [chloroplastMembrane] + 0.459252 prot_G00340 [chloroplast] => holo-[acyl-carrier-protein] [chloroplast] + [GL0301] TG(18:1(9Z)/16:2(7Z,10Z)/18:1(9Z)) [plastoglobuli]. phytyl ester synthase (EC 2.3.1.-), encoded by ATSus_1_1G49760.
- [FA0706] 18:1(9Z)-acp [Oleoyl-(acyl-carrier-protein)] [chloroplast] + [GL0201] DG(18:1(9Z)/16:2(7Z,10Z)), prokaryotic [chloroplastMembrane] + 0.462339 prot_G00738 [chloroplast] => holo-[acyl-carrier-protein] [chloroplast] + [GL0301] TG(18:1(9Z)/16:2(7Z,10Z)/18:1(9Z)) [plastoglobuli]. phytyl ester synthase (EC 2.3.1.-), encoded by ATSus_1_3G35930.
- [FA0706] 18:1(9Z)-acp [Oleoyl-(acyl-carrier-protein)] [chloroplast] + [GL0201] DG(18:2(9Z,12Z)/16:1(7Z)), prokaryotic [chloroplastMembrane] + 0.459252 prot_G00340 [chloroplast] => holo-[acyl-carrier-protein] [chloroplast] + [GL0301] TG(16:1(7Z)_18:1(9Z)_18:2(9Z,12Z)) [plastoglobuli]. phytyl ester synthase (EC 2.3.1.-), encoded by ATSus_1_1G49760.
- [FA0706] 18:1(9Z)-acp [Oleoyl-(acyl-carrier-protein)] [chloroplast] + [GL0201] DG(18:2(9Z,12Z)/16:1(7Z)), prokaryotic [chloroplastMembrane] + 0.462339 prot_G00738 [chloroplast] => holo-[acyl-carrier-protein] [chloroplast] + [GL0301] TG(16:1(7Z)_18:1(9Z)_18:2(9Z,12Z)) [plastoglobuli]. phytyl ester synthase (EC 2.3.1.-), encoded by ATSus_1_3G35930.
- [FA0706] 18:1(9Z)-acp [Oleoyl-(acyl-carrier-protein)] [chloroplast] + [GL0201] DG(18:2(9Z,12Z)/16:2(7Z,10Z)), prokaryotic [chloroplastMembrane] + 0.459252 prot_G00340 [chloroplast] => holo-[acyl-carrier-protein] [chloroplast] + [GL0301] TG(16:2(7Z,10Z)_18:1(9Z)_18:2(9Z,12Z)) [plastoglobuli]. phytyl ester synthase (EC 2.3.1.-), encoded by ATSus_1_1G49760.
- [FA0706] 18:1(9Z)-acp [Oleoyl-(acyl-carrier-protein)] [chloroplast] + [GL0201] DG(18:2(9Z,12Z)/16:2(7Z,10Z)), prokaryotic [chloroplastMembrane] + 0.462339 prot_G00738 [chloroplast] => holo-[acyl-carrier-protein] [chloroplast] + [GL0301] TG(16:2(7Z,10Z)_18:1(9Z)_18:2(9Z,12Z)) [plastoglobuli]. phytyl ester synthase (EC 2.3.1.-), encoded by ATSus_1_3G35930.
- [FA0706] 18:1(9Z)-acp [Oleoyl-(acyl-carrier-protein)] [chloroplast] + [GL0201] DG(18:2(9Z,12Z)/16:3(7Z,10Z,13Z)), prokaryotic [chloroplastMembrane] + 0.459252 prot_G00340 [chloroplast] => holo-[acyl-carrier-protein] [chloroplast] + [GL0301] TG(16:3(7Z,10Z,13Z)_18:1(9Z)_18:2(9Z,12Z)) [plastoglobuli]. phytyl ester synthase (EC 2.3.1.-), encoded by ATSus_1_1G49760.
- [FA0706] 18:1(9Z)-acp [Oleoyl-(acyl-carrier-protein)] [chloroplast] + [GL0201] DG(18:2(9Z,12Z)/16:3(7Z,10Z,13Z)), prokaryotic [chloroplastMembrane] + 0.462339 prot_G00738 [chloroplast] => holo-[acyl-carrier-protein] [chloroplast] + [GL0301] TG(16:3(7Z,10Z,13Z)_18:1(9Z)_18:2(9Z,12Z)) [plastoglobuli]. phytyl ester synthase (EC 2.3.1.-), encoded by ATSus_1_3G35930.
- [FA0706] 18:1(9Z)-acp [Oleoyl-(acyl-carrier-protein)] [chloroplast] + [GL0201] DG(18:3(9Z,12Z,15Z)/16:2(7Z,10Z)), prokaryotic [chloroplastMembrane] + 0.459252 prot_G00340 [chloroplast] => holo-[acyl-carrier-protein] [chloroplast] + [GL0301] TG(16:2(7Z,10Z)_18:1(9Z)_18:3(9Z,12Z,15Z)) [plastoglobuli]. phytyl ester synthase (EC 2.3.1.-), encoded by ATSus_1_1G49760.
- [FA0706] 18:1(9Z)-acp [Oleoyl-(acyl-carrier-protein)] [chloroplast] + [GL0201] DG(18:3(9Z,12Z,15Z)/16:2(7Z,10Z)), prokaryotic [chloroplastMembrane] + 0.462339 prot_G00738 [chloroplast] => holo-[acyl-carrier-protein] [chloroplast] + [GL0301] TG(16:2(7Z,10Z)_18:1(9Z)_18:3(9Z,12Z,15Z)) [plastoglobuli]. phytyl ester synthase (EC 2.3.1.-), encoded by ATSus_1_3G35930.
- [FA0706] 16:0-acp [Hexadecanoyl-[acyl-carrier-protein]] [chloroplast] + [GL0201] DG(18:1(9Z)/16:2(7Z,10Z)), prokaryotic [chloroplastMembrane] + 0.459252 prot_G00340 [chloroplast] => holo-[acyl-carrier-protein] [chloroplast] + [GL0301] TG(16:0_16:2(7Z,10Z)_18:1(9Z)) [plastoglobuli]. phytyl ester synthase (EC 2.3.1.-), encoded by ATSus_1_1G49760.
- [FA0706] 16:0-acp [Hexadecanoyl-[acyl-carrier-protein]] [chloroplast] + [GL0201] DG(18:1(9Z)/16:2(7Z,10Z)), prokaryotic [chloroplastMembrane] + 0.462339 prot_G00738 [chloroplast] => holo-[acyl-carrier-protein] [chloroplast] + [GL0301] TG(16:0_16:2(7Z,10Z)_18:1(9Z)) [plastoglobuli]. phytyl ester synthase (EC 2.3.1.-), encoded by ATSus_1_3G35930.
- [FA0706] 18:1(9Z)-acp [Oleoyl-(acyl-carrier-protein)] [chloroplast] + [GL0201] DG(18:3(9Z,12Z,15Z)/16:3(7Z,10Z,13Z)), prokaryotic [chloroplastMembrane] + 0.459252 prot_G00340 [chloroplast] => holo-[acyl-carrier-protein] [chloroplast] + [GL0301] TG(18:3(9Z,12Z,15Z)/16:3(7Z,10Z,13Z)/18:1(9Z)) [plastoglobuli]. phytyl ester synthase (EC 2.3.1.-), encoded by ATSus_1_1G49760.
- [FA0706] 18:1(9Z)-acp [Oleoyl-(acyl-carrier-protein)] [chloroplast] + [GL0201] DG(18:3(9Z,12Z,15Z)/16:3(7Z,10Z,13Z)), prokaryotic [chloroplastMembrane] + 0.462339 prot_G00738 [chloroplast] => holo-[acyl-carrier-protein] [chloroplast] + [GL0301] TG(18:3(9Z,12Z,15Z)/16:3(7Z,10Z,13Z)/18:1(9Z)) [plastoglobuli]. phytyl ester synthase (EC 2.3.1.-), encoded by ATSus_1_3G35930.
- [FA0706] 18:1(9Z)-acp [Oleoyl-(acyl-carrier-protein)] [chloroplast] + [GL0201] DG(18:1(9Z)_18:2(9Z,12Z)) [chloroplastMembrane] + 0.459252 prot_G00340 [chloroplast] => holo-[acyl-carrier-protein] [chloroplast] + [GL0301] TG(18:1(9Z)/18:2(9Z,12Z)/18:1(9Z)) [plastoglobuli]. phytyl ester synthase (EC 2.3.1.-), encoded by ATSus_1_1G49760.
- [FA0706] 18:1(9Z)-acp [Oleoyl-(acyl-carrier-protein)] [chloroplast] + [GL0201] DG(18:1(9Z)_18:2(9Z,12Z)) [chloroplastMembrane] + 0.462339 prot_G00738 [chloroplast] => holo-[acyl-carrier-protein] [chloroplast] + [GL0301] TG(18:1(9Z)/18:2(9Z,12Z)/18:1(9Z)) [plastoglobuli]. phytyl ester synthase (EC 2.3.1.-), encoded by ATSus_1_3G35930.
- [FA0706] 18:1(9Z)-acp [Oleoyl-(acyl-carrier-protein)] [chloroplast] + [GL0201] DG(18:2(9Z,12Z)/18:2(9Z,12Z)) [chloroplastMembrane] + 0.459252 prot_G00340 [chloroplast] => holo-[acyl-carrier-protein] [chloroplast] + [GL0301] TG(18:1(9Z)_18:2(9Z,12Z)_18:2(9Z,12Z)) [plastoglobuli]. phytyl ester synthase (EC 2.3.1.-), encoded by ATSus_1_1G49760.
- [FA0706] 18:1(9Z)-acp [Oleoyl-(acyl-carrier-protein)] [chloroplast] + [GL0201] DG(18:2(9Z,12Z)/18:2(9Z,12Z)) [chloroplastMembrane] + 0.462339 prot_G00738 [chloroplast] => holo-[acyl-carrier-protein] [chloroplast] + [GL0301] TG(18:1(9Z)_18:2(9Z,12Z)_18:2(9Z,12Z)) [plastoglobuli]. phytyl ester synthase (EC 2.3.1.-), encoded by ATSus_1_3G35930.
- [FA0706] 18:1(9Z)-acp [Oleoyl-(acyl-carrier-protein)] [chloroplast] + [GL0201] DG(18:2(9Z,12Z)_18:3(9Z,12Z,15Z)) [chloroplastMembrane] + 0.459252 prot_G00340 [chloroplast] => holo-[acyl-carrier-protein] [chloroplast] + [GL0301] TG(18:1(9Z)_18:2(9Z,12Z)_18:3(9Z,12Z,15Z)) [plastoglobuli]. phytyl ester synthase (EC 2.3.1.-), encoded by ATSus_1_1G49760.
- [FA0706] 18:1(9Z)-acp [Oleoyl-(acyl-carrier-protein)] [chloroplast] + [GL0201] DG(18:2(9Z,12Z)_18:3(9Z,12Z,15Z)) [chloroplastMembrane] + 0.462339 prot_G00738 [chloroplast] => holo-[acyl-carrier-protein] [chloroplast] + [GL0301] TG(18:1(9Z)_18:2(9Z,12Z)_18:3(9Z,12Z,15Z)) [plastoglobuli]. phytyl ester synthase (EC 2.3.1.-), encoded by ATSus_1_3G35930.
- [FA0705] CoA 18:2(9Z,12Z) [Linoleoyl-CoA] [chloroplastMembrane] + [GL0201] DG(16:1(7Z)_16:0) [chloroplastMembrane] + 0.459252 prot_G00340 [chloroplast] => CoA [chloroplast] + [GL0301] TG(16:0_16:1(7Z)_18:2(9Z,12Z)) [plastoglobuli]. phytyl ester synthase (EC 2.3.1.-), encoded by ATSus_1_1G49760.
- [FA0705] CoA 18:2(9Z,12Z) [Linoleoyl-CoA] [chloroplastMembrane] + [GL0201] DG(16:1(7Z)_16:0) [chloroplastMembrane] + 0.462339 prot_G00738 [chloroplast] => CoA [chloroplast] + [GL0301] TG(16:0_16:1(7Z)_18:2(9Z,12Z)) [plastoglobuli]. phytyl ester synthase (EC 2.3.1.-), encoded by ATSus_1_3G35930.
- [FA0705] CoA 18:2(9Z,12Z) [Linoleoyl-CoA] [chloroplastMembrane] + [GL0201] DG(16:1(7Z)/16:1(7Z)) [chloroplastMembrane] + 0.459252 prot_G00340 [chloroplast] => CoA [chloroplast] + [GL0301] TG(16:1(7Z)_16:1(7Z)_18:2(9Z,12Z)) [plastoglobuli]. phytyl ester synthase (EC 2.3.1.-), encoded by ATSus_1_1G49760.
- [FA0705] CoA 18:2(9Z,12Z) [Linoleoyl-CoA] [chloroplastMembrane] + [GL0201] DG(16:1(7Z)/16:1(7Z)) [chloroplastMembrane] + 0.462339 prot_G00738 [chloroplast] => CoA [chloroplast] + [GL0301] TG(16:1(7Z)_16:1(7Z)_18:2(9Z,12Z)) [plastoglobuli]. phytyl ester synthase (EC 2.3.1.-), encoded by ATSus_1_3G35930.
- [FA0705] CoA 18:2(9Z,12Z) [Linoleoyl-CoA] [chloroplastMembrane] + [GL0201] DG(16:1(7Z)_16:2(7Z,10Z)) [chloroplastMembrane] + 0.459252 prot_G00340 [chloroplast] => CoA [chloroplast] + [GL0301] TG(16:1(7Z)_16:2(7Z,10Z)_18:2(9Z,12Z)) [plastoglobuli]. phytyl ester synthase (EC 2.3.1.-), encoded by ATSus_1_1G49760.
- [FA0705] CoA 18:2(9Z,12Z) [Linoleoyl-CoA] [chloroplastMembrane] + [GL0201] DG(16:1(7Z)_16:2(7Z,10Z)) [chloroplastMembrane] + 0.462339 prot_G00738 [chloroplast] => CoA [chloroplast] + [GL0301] TG(16:1(7Z)_16:2(7Z,10Z)_18:2(9Z,12Z)) [plastoglobuli]. phytyl ester synthase (EC 2.3.1.-), encoded by ATSus_1_3G35930.
- [FA0705] CoA 18:2(9Z,12Z) [Linoleoyl-CoA] [chloroplastMembrane] + [GL0201] DG(16:2(7Z,10Z)/16:2(7Z,10Z)) [chloroplastMembrane] + 0.459252 prot_G00340 [chloroplast] => CoA [chloroplast] + [GL0301] TG(16:2(7Z,10Z)_16:2(7Z,10Z)_18:2(9Z,12Z)) [plastoglobuli]. phytyl ester synthase (EC 2.3.1.-), encoded by ATSus_1_1G49760.
- [FA0705] CoA 18:2(9Z,12Z) [Linoleoyl-CoA] [chloroplastMembrane] + [GL0201] DG(16:2(7Z,10Z)/16:2(7Z,10Z)) [chloroplastMembrane] + 0.462339 prot_G00738 [chloroplast] => CoA [chloroplast] + [GL0301] TG(16:2(7Z,10Z)_16:2(7Z,10Z)_18:2(9Z,12Z)) [plastoglobuli]. phytyl ester synthase (EC 2.3.1.-), encoded by ATSus_1_3G35930.
- [FA0706] 16:0-acp [Hexadecanoyl-[acyl-carrier-protein]] [chloroplast] + [GL0201] DG(18:2(9Z,12Z)/16:1(7Z)), prokaryotic [chloroplastMembrane] + 0.459252 prot_G00340 [chloroplast] => holo-[acyl-carrier-protein] [chloroplast] + [GL0301] TG(16:0_16:1(7Z)_18:2(9Z,12Z)) [plastoglobuli]. phytyl ester synthase (EC 2.3.1.-), encoded by ATSus_1_1G49760.
- [FA0706] 16:0-acp [Hexadecanoyl-[acyl-carrier-protein]] [chloroplast] + [GL0201] DG(18:2(9Z,12Z)/16:1(7Z)), prokaryotic [chloroplastMembrane] + 0.462339 prot_G00738 [chloroplast] => holo-[acyl-carrier-protein] [chloroplast] + [GL0301] TG(16:0_16:1(7Z)_18:2(9Z,12Z)) [plastoglobuli]. phytyl ester synthase (EC 2.3.1.-), encoded by ATSus_1_3G35930.
- [FA0705] CoA 18:2(9Z,12Z) [Linoleoyl-CoA] [chloroplastMembrane] + [GL0201] DG(18:1(9Z)/16:0), prokaryotic [chloroplastMembrane] + 0.459252 prot_G00340 [chloroplast] => CoA [chloroplast] + [GL0301] TG(16:0_18:1(9Z)_18:2(9Z,12Z)) [plastoglobuli]. phytyl ester synthase (EC 2.3.1.-), encoded by ATSus_1_1G49760.
- [FA0705] CoA 18:2(9Z,12Z) [Linoleoyl-CoA] [chloroplastMembrane] + [GL0201] DG(18:1(9Z)/16:0), prokaryotic [chloroplastMembrane] + 0.462339 prot_G00738 [chloroplast] => CoA [chloroplast] + [GL0301] TG(16:0_18:1(9Z)_18:2(9Z,12Z)) [plastoglobuli]. phytyl ester synthase (EC 2.3.1.-), encoded by ATSus_1_3G35930.
- [FA0705] CoA 18:2(9Z,12Z) [Linoleoyl-CoA] [chloroplastMembrane] + [GL0201] DG(18:1(9Z)/16:1(7Z)), prokaryotic [chloroplastMembrane] + 0.459252 prot_G00340 [chloroplast] => CoA [chloroplast] + [GL0301] TG(16:1(7Z)_18:1(9Z)_18:2(9Z,12Z)) [plastoglobuli]. phytyl ester synthase (EC 2.3.1.-), encoded by ATSus_1_1G49760.
- [FA0705] CoA 18:2(9Z,12Z) [Linoleoyl-CoA] [chloroplastMembrane] + [GL0201] DG(18:1(9Z)/16:1(7Z)), prokaryotic [chloroplastMembrane] + 0.462339 prot_G00738 [chloroplast] => CoA [chloroplast] + [GL0301] TG(16:1(7Z)_18:1(9Z)_18:2(9Z,12Z)) [plastoglobuli]. phytyl ester synthase (EC 2.3.1.-), encoded by ATSus_1_3G35930.
- [FA0705] CoA 18:2(9Z,12Z) [Linoleoyl-CoA] [chloroplastMembrane] + [GL0201] DG(16:0/18:3(9Z,12Z,15Z)), eukaryotic [chloroplastMembrane] + 0.459252 prot_G00340 [chloroplast] => CoA [chloroplast] + [GL0301] TG(16:0_18:2(9Z,12Z)_18:3(9Z,12Z,15Z)) [plastoglobuli]. phytyl ester synthase (EC 2.3.1.-), encoded by ATSus_1_1G49760.
- [FA0705] CoA 18:2(9Z,12Z) [Linoleoyl-CoA] [chloroplastMembrane] + [GL0201] DG(16:0/18:3(9Z,12Z,15Z)), eukaryotic [chloroplastMembrane] + 0.462339 prot_G00738 [chloroplast] => CoA [chloroplast] + [GL0301] TG(16:0_18:2(9Z,12Z)_18:3(9Z,12Z,15Z)) [plastoglobuli]. phytyl ester synthase (EC 2.3.1.-), encoded by ATSus_1_3G35930.
- [FA0705] CoA 18:2(9Z,12Z) [Linoleoyl-CoA] [chloroplastMembrane] + [GL0201] DG(18:1(9Z)/16:2(7Z,10Z)), prokaryotic [chloroplastMembrane] + 0.459252 prot_G00340 [chloroplast] => CoA [chloroplast] + [GL0301] TG(16:2(7Z,10Z)_18:1(9Z)_18:2(9Z,12Z)) [plastoglobuli]. phytyl ester synthase (EC 2.3.1.-), encoded by ATSus_1_1G49760.
- [FA0705] CoA 18:2(9Z,12Z) [Linoleoyl-CoA] [chloroplastMembrane] + [GL0201] DG(18:1(9Z)/16:2(7Z,10Z)), prokaryotic [chloroplastMembrane] + 0.462339 prot_G00738 [chloroplast] => CoA [chloroplast] + [GL0301] TG(16:2(7Z,10Z)_18:1(9Z)_18:2(9Z,12Z)) [plastoglobuli]. phytyl ester synthase (EC 2.3.1.-), encoded by ATSus_1_3G35930.
- [FA0705] CoA 18:2(9Z,12Z) [Linoleoyl-CoA] [chloroplastMembrane] + [GL0201] DG(18:2(9Z,12Z)/16:1(7Z)), prokaryotic [chloroplastMembrane] + 0.459252 prot_G00340 [chloroplast] => CoA [chloroplast] + [GL0301] TG(16:1(7Z)_18:2(9Z,12Z)_18:2(9Z,12Z)) [plastoglobuli]. phytyl ester synthase (EC 2.3.1.-), encoded by ATSus_1_1G49760.
- [FA0705] CoA 18:2(9Z,12Z) [Linoleoyl-CoA] [chloroplastMembrane] + [GL0201] DG(18:2(9Z,12Z)/16:1(7Z)), prokaryotic [chloroplastMembrane] + 0.462339 prot_G00738 [chloroplast] => CoA [chloroplast] + [GL0301] TG(16:1(7Z)_18:2(9Z,12Z)_18:2(9Z,12Z)) [plastoglobuli]. phytyl ester synthase (EC 2.3.1.-), encoded by ATSus_1_3G35930.
- [FA0705] CoA 18:2(9Z,12Z) [Linoleoyl-CoA] [chloroplastMembrane] + [GL0201] DG(18:2(9Z,12Z)/16:2(7Z,10Z)), prokaryotic [chloroplastMembrane] + 0.459252 prot_G00340 [chloroplast] => CoA [chloroplast] + [GL0301] TG(16:2(7Z,10Z)_18:2(9Z,12Z)_18:2(9Z,12Z)) [plastoglobuli]. phytyl ester synthase (EC 2.3.1.-), encoded by ATSus_1_1G49760.
- [FA0705] CoA 18:2(9Z,12Z) [Linoleoyl-CoA] [chloroplastMembrane] + [GL0201] DG(18:2(9Z,12Z)/16:2(7Z,10Z)), prokaryotic [chloroplastMembrane] + 0.462339 prot_G00738 [chloroplast] => CoA [chloroplast] + [GL0301] TG(16:2(7Z,10Z)_18:2(9Z,12Z)_18:2(9Z,12Z)) [plastoglobuli]. phytyl ester synthase (EC 2.3.1.-), encoded by ATSus_1_3G35930.
- [FA0705] CoA 18:2(9Z,12Z) [Linoleoyl-CoA] [chloroplastMembrane] + [GL0201] DG(18:2(9Z,12Z)/16:3(7Z,10Z,13Z)), prokaryotic [chloroplastMembrane] + 0.459252 prot_G00340 [chloroplast] => CoA [chloroplast] + [GL0301] TG(16:3(7Z,10Z,13Z)_18:2(9Z,12Z)_18:2(9Z,12Z)) [plastoglobuli]. phytyl ester synthase (EC 2.3.1.-), encoded by ATSus_1_1G49760.
- [FA0705] CoA 18:2(9Z,12Z) [Linoleoyl-CoA] [chloroplastMembrane] + [GL0201] DG(18:2(9Z,12Z)/16:3(7Z,10Z,13Z)), prokaryotic [chloroplastMembrane] + 0.462339 prot_G00738 [chloroplast] => CoA [chloroplast] + [GL0301] TG(16:3(7Z,10Z,13Z)_18:2(9Z,12Z)_18:2(9Z,12Z)) [plastoglobuli]. phytyl ester synthase (EC 2.3.1.-), encoded by ATSus_1_3G35930.
- [FA0705] CoA 18:2(9Z,12Z) [Linoleoyl-CoA] [chloroplastMembrane] + [GL0201] DG(18:3(9Z,12Z,15Z)/16:2(7Z,10Z)), prokaryotic [chloroplastMembrane] + 0.459252 prot_G00340 [chloroplast] => CoA [chloroplast] + [GL0301] TG(16:2(7Z,10Z)_18:2(9Z,12Z)_18:3(9Z,12Z,15Z)) [plastoglobuli]. phytyl ester synthase (EC 2.3.1.-), encoded by ATSus_1_1G49760.
- [FA0705] CoA 18:2(9Z,12Z) [Linoleoyl-CoA] [chloroplastMembrane] + [GL0201] DG(18:3(9Z,12Z,15Z)/16:2(7Z,10Z)), prokaryotic [chloroplastMembrane] + 0.462339 prot_G00738 [chloroplast] => CoA [chloroplast] + [GL0301] TG(16:2(7Z,10Z)_18:2(9Z,12Z)_18:3(9Z,12Z,15Z)) [plastoglobuli]. phytyl ester synthase (EC 2.3.1.-), encoded by ATSus_1_3G35930.
- [FA0705] CoA 18:2(9Z,12Z) [Linoleoyl-CoA] [chloroplastMembrane] + [GL0201] DG(18:3(9Z,12Z,15Z)/16:3(7Z,10Z,13Z)), prokaryotic [chloroplastMembrane] + 0.459252 prot_G00340 [chloroplast] => CoA [chloroplast] + [GL0301] TG(16:3(7Z,10Z,13Z)_18:2(9Z,12Z)_18:3(9Z,12Z,15Z)) [plastoglobuli]. phytyl ester synthase (EC 2.3.1.-), encoded by ATSus_1_1G49760.
- [FA0705] CoA 18:2(9Z,12Z) [Linoleoyl-CoA] [chloroplastMembrane] + [GL0201] DG(18:3(9Z,12Z,15Z)/16:3(7Z,10Z,13Z)), prokaryotic [chloroplastMembrane] + 0.462339 prot_G00738 [chloroplast] => CoA [chloroplast] + [GL0301] TG(16:3(7Z,10Z,13Z)_18:2(9Z,12Z)_18:3(9Z,12Z,15Z)) [plastoglobuli]. phytyl ester synthase (EC 2.3.1.-), encoded by ATSus_1_3G35930.
- [FA0706] 16:0-acp [Hexadecanoyl-[acyl-carrier-protein]] [chloroplast] + [GL0201] DG(18:2(9Z,12Z)/16:2(7Z,10Z)), prokaryotic [chloroplastMembrane] + 0.459252 prot_G00340 [chloroplast] => holo-[acyl-carrier-protein] [chloroplast] + [GL0301] TG(18:2(9Z,12Z)/16:2(7Z,10Z)/16:0) [plastoglobuli]. phytyl ester synthase (EC 2.3.1.-), encoded by ATSus_1_1G49760.
- [FA0706] 16:0-acp [Hexadecanoyl-[acyl-carrier-protein]] [chloroplast] + [GL0201] DG(18:2(9Z,12Z)/16:2(7Z,10Z)), prokaryotic [chloroplastMembrane] + 0.462339 prot_G00738 [chloroplast] => holo-[acyl-carrier-protein] [chloroplast] + [GL0301] TG(18:2(9Z,12Z)/16:2(7Z,10Z)/16:0) [plastoglobuli]. phytyl ester synthase (EC 2.3.1.-), encoded by ATSus_1_3G35930.
- [FA0705] CoA 18:2(9Z,12Z) [Linoleoyl-CoA] [chloroplastMembrane] + [GL0201] DG(18:1(9Z)_18:2(9Z,12Z)) [chloroplastMembrane] + 0.459252 prot_G00340 [chloroplast] => CoA [chloroplast] + [GL0301] TG(18:1(9Z)_18:2(9Z,12Z)_18:2(9Z,12Z)) [plastoglobuli]. phytyl ester synthase (EC 2.3.1.-), encoded by ATSus_1_1G49760.
- [FA0705] CoA 18:2(9Z,12Z) [Linoleoyl-CoA] [chloroplastMembrane] + [GL0201] DG(18:1(9Z)_18:2(9Z,12Z)) [chloroplastMembrane] + 0.462339 prot_G00738 [chloroplast] => CoA [chloroplast] + [GL0301] TG(18:1(9Z)_18:2(9Z,12Z)_18:2(9Z,12Z)) [plastoglobuli]. phytyl ester synthase (EC 2.3.1.-), encoded by ATSus_1_3G35930.
- [FA0705] CoA 18:2(9Z,12Z) [Linoleoyl-CoA] [chloroplastMembrane] + [GL0201] DG(18:2(9Z,12Z)/18:2(9Z,12Z)) [chloroplastMembrane] + 0.459252 prot_G00340 [chloroplast] => CoA [chloroplast] + [GL0301] TG(18:2(9Z,12Z)/18:2(9Z,12Z)/18:2(9Z,12Z)) [plastoglobuli]. phytyl ester synthase (EC 2.3.1.-), encoded by ATSus_1_1G49760.
- [FA0705] CoA 18:2(9Z,12Z) [Linoleoyl-CoA] [chloroplastMembrane] + [GL0201] DG(18:2(9Z,12Z)/18:2(9Z,12Z)) [chloroplastMembrane] + 0.462339 prot_G00738 [chloroplast] => CoA [chloroplast] + [GL0301] TG(18:2(9Z,12Z)/18:2(9Z,12Z)/18:2(9Z,12Z)) [plastoglobuli]. phytyl ester synthase (EC 2.3.1.-), encoded by ATSus_1_3G35930.
- [FA0705] CoA 18:2(9Z,12Z) [Linoleoyl-CoA] [chloroplastMembrane] + [GL0201] DG(18:2(9Z,12Z)_18:3(9Z,12Z,15Z)) [chloroplastMembrane] + 0.459252 prot_G00340 [chloroplast] => CoA [chloroplast] + [GL0301] TG(18:2(9Z,12Z)_18:2(9Z,12Z)_18:3(9Z,12Z,15Z)) [plastoglobuli]. phytyl ester synthase (EC 2.3.1.-), encoded by ATSus_1_1G49760.
- [FA0705] CoA 18:2(9Z,12Z) [Linoleoyl-CoA] [chloroplastMembrane] + [GL0201] DG(18:2(9Z,12Z)_18:3(9Z,12Z,15Z)) [chloroplastMembrane] + 0.462339 prot_G00738 [chloroplast] => CoA [chloroplast] + [GL0301] TG(18:2(9Z,12Z)_18:2(9Z,12Z)_18:3(9Z,12Z,15Z)) [plastoglobuli]. phytyl ester synthase (EC 2.3.1.-), encoded by ATSus_1_3G35930.
- [FA0705] CoA 18:3(9Z,12Z,15Z) [Linolenoyl-CoA] [chloroplastMembrane] + [GL0201] DG(16:1(7Z)_16:0) [chloroplastMembrane] + 0.459252 prot_G00340 [chloroplast] => CoA [chloroplast] + [GL0301] TG(16:0_16:1(7Z)_18:3(9Z,12Z,15Z)) [plastoglobuli]. phytyl ester synthase (EC 2.3.1.-), encoded by ATSus_1_1G49760.
- [FA0705] CoA 18:3(9Z,12Z,15Z) [Linolenoyl-CoA] [chloroplastMembrane] + [GL0201] DG(16:1(7Z)_16:0) [chloroplastMembrane] + 0.462339 prot_G00738 [chloroplast] => CoA [chloroplast] + [GL0301] TG(16:0_16:1(7Z)_18:3(9Z,12Z,15Z)) [plastoglobuli]. phytyl ester synthase (EC 2.3.1.-), encoded by ATSus_1_3G35930.
- [FA0705] CoA 18:3(9Z,12Z,15Z) [Linolenoyl-CoA] [chloroplastMembrane] + [GL0201] DG(16:1(7Z)/16:1(7Z)) [chloroplastMembrane] + 0.459252 prot_G00340 [chloroplast] => CoA [chloroplast] + [GL0301] TG(16:1(7Z)/16:1(7Z)/18:3(9Z,12Z,15Z)) [plastoglobuli]. phytyl ester synthase (EC 2.3.1.-), encoded by ATSus_1_1G49760.
- [FA0705] CoA 18:3(9Z,12Z,15Z) [Linolenoyl-CoA] [chloroplastMembrane] + [GL0201] DG(16:1(7Z)/16:1(7Z)) [chloroplastMembrane] + 0.462339 prot_G00738 [chloroplast] => CoA [chloroplast] + [GL0301] TG(16:1(7Z)/16:1(7Z)/18:3(9Z,12Z,15Z)) [plastoglobuli]. phytyl ester synthase (EC 2.3.1.-), encoded by ATSus_1_3G35930.
- [FA0705] CoA 18:3(9Z,12Z,15Z) [Linolenoyl-CoA] [chloroplastMembrane] + [GL0201] DG(16:1(7Z)_16:2(7Z,10Z)) [chloroplastMembrane] + 0.459252 prot_G00340 [chloroplast] => CoA [chloroplast] + [GL0301] TG(16:1(7Z)_16:2(7Z,10Z)_18:3(9Z,12Z,15Z)) [plastoglobuli]. phytyl ester synthase (EC 2.3.1.-), encoded by ATSus_1_1G49760.
- [FA0705] CoA 18:3(9Z,12Z,15Z) [Linolenoyl-CoA] [chloroplastMembrane] + [GL0201] DG(16:1(7Z)_16:2(7Z,10Z)) [chloroplastMembrane] + 0.462339 prot_G00738 [chloroplast] => CoA [chloroplast] + [GL0301] TG(16:1(7Z)_16:2(7Z,10Z)_18:3(9Z,12Z,15Z)) [plastoglobuli]. phytyl ester synthase (EC 2.3.1.-), encoded by ATSus_1_3G35930.
- [FA0705] CoA 18:3(9Z,12Z,15Z) [Linolenoyl-CoA] [chloroplastMembrane] + [GL0201] DG(16:2(7Z,10Z)/16:2(7Z,10Z)) [chloroplastMembrane] + 0.459252 prot_G00340 [chloroplast] => CoA [chloroplast] + [GL0301] TG(16:2(7Z,10Z)_16:2(7Z,10Z)_18:3(9Z,12Z,15Z)) [plastoglobuli]. phytyl ester synthase (EC 2.3.1.-), encoded by ATSus_1_1G49760.
- [FA0705] CoA 18:3(9Z,12Z,15Z) [Linolenoyl-CoA] [chloroplastMembrane] + [GL0201] DG(16:2(7Z,10Z)/16:2(7Z,10Z)) [chloroplastMembrane] + 0.462339 prot_G00738 [chloroplast] => CoA [chloroplast] + [GL0301] TG(16:2(7Z,10Z)_16:2(7Z,10Z)_18:3(9Z,12Z,15Z)) [plastoglobuli]. phytyl ester synthase (EC 2.3.1.-), encoded by ATSus_1_3G35930.
- [FA0706] 16:0-acp [Hexadecanoyl-[acyl-carrier-protein]] [chloroplast] + [GL0201] DG(18:2(9Z,12Z)/16:3(7Z,10Z,13Z)), prokaryotic [chloroplastMembrane] + 0.459252 prot_G00340 [chloroplast] => holo-[acyl-carrier-protein] [chloroplast] + [GL0301] TG(18:2(9Z,12Z)/16:3(7Z,10Z,13Z)/16:0) [plastoglobuli]. phytyl ester synthase (EC 2.3.1.-), encoded by ATSus_1_1G49760.
- [FA0706] 16:0-acp [Hexadecanoyl-[acyl-carrier-protein]] [chloroplast] + [GL0201] DG(18:2(9Z,12Z)/16:3(7Z,10Z,13Z)), prokaryotic [chloroplastMembrane] + 0.462339 prot_G00738 [chloroplast] => holo-[acyl-carrier-protein] [chloroplast] + [GL0301] TG(18:2(9Z,12Z)/16:3(7Z,10Z,13Z)/16:0) [plastoglobuli]. phytyl ester synthase (EC 2.3.1.-), encoded by ATSus_1_3G35930.
- [FA0705] CoA 18:3(9Z,12Z,15Z) [Linolenoyl-CoA] [chloroplastMembrane] + [GL0201] DG(18:1(9Z)/16:0), prokaryotic [chloroplastMembrane] + 0.459252 prot_G00340 [chloroplast] => CoA [chloroplast] + [GL0301] TG(16:0_18:1(9Z)_18:3(9Z,12Z,15Z)) [plastoglobuli]. phytyl ester synthase (EC 2.3.1.-), encoded by ATSus_1_1G49760.
- [FA0705] CoA 18:3(9Z,12Z,15Z) [Linolenoyl-CoA] [chloroplastMembrane] + [GL0201] DG(18:1(9Z)/16:0), prokaryotic [chloroplastMembrane] + 0.462339 prot_G00738 [chloroplast] => CoA [chloroplast] + [GL0301] TG(16:0_18:1(9Z)_18:3(9Z,12Z,15Z)) [plastoglobuli]. phytyl ester synthase (EC 2.3.1.-), encoded by ATSus_1_3G35930.
- [FA0705] CoA 18:3(9Z,12Z,15Z) [Linolenoyl-CoA] [chloroplastMembrane] + [GL0201] DG(18:1(9Z)/16:1(7Z)), prokaryotic [chloroplastMembrane] + 0.459252 prot_G00340 [chloroplast] => CoA [chloroplast] + [GL0301] TG(18:1(9Z)/16:1(7Z)/18:3(9Z,12Z,15Z)) [plastoglobuli]. phytyl ester synthase (EC 2.3.1.-), encoded by ATSus_1_1G49760.
- [FA0705] CoA 18:3(9Z,12Z,15Z) [Linolenoyl-CoA] [chloroplastMembrane] + [GL0201] DG(18:1(9Z)/16:1(7Z)), prokaryotic [chloroplastMembrane] + 0.462339 prot_G00738 [chloroplast] => CoA [chloroplast] + [GL0301] TG(18:1(9Z)/16:1(7Z)/18:3(9Z,12Z,15Z)) [plastoglobuli]. phytyl ester synthase (EC 2.3.1.-), encoded by ATSus_1_3G35930.
- [FA0705] CoA 18:3(9Z,12Z,15Z) [Linolenoyl-CoA] [chloroplastMembrane] + [GL0201] DG(16:0/18:3(9Z,12Z,15Z)), eukaryotic [chloroplastMembrane] + 0.459252 prot_G00340 [chloroplast] => CoA [chloroplast] + [GL0301] TG(16:0_18:3(9Z,12Z,15Z)_18:3(9Z,12Z,15Z)) [plastoglobuli]. phytyl ester synthase (EC 2.3.1.-), encoded by ATSus_1_1G49760.
- [FA0705] CoA 18:3(9Z,12Z,15Z) [Linolenoyl-CoA] [chloroplastMembrane] + [GL0201] DG(16:0/18:3(9Z,12Z,15Z)), eukaryotic [chloroplastMembrane] + 0.462339 prot_G00738 [chloroplast] => CoA [chloroplast] + [GL0301] TG(16:0_18:3(9Z,12Z,15Z)_18:3(9Z,12Z,15Z)) [plastoglobuli]. phytyl ester synthase (EC 2.3.1.-), encoded by ATSus_1_3G35930.
- [FA0705] CoA 18:3(9Z,12Z,15Z) [Linolenoyl-CoA] [chloroplastMembrane] + [GL0201] DG(18:1(9Z)/16:2(7Z,10Z)), prokaryotic [chloroplastMembrane] + 0.459252 prot_G00340 [chloroplast] => CoA [chloroplast] + [GL0301] TG(16:2(7Z,10Z)_18:1(9Z)_18:3(9Z,12Z,15Z)) [plastoglobuli]. phytyl ester synthase (EC 2.3.1.-), encoded by ATSus_1_1G49760.
- [FA0705] CoA 18:3(9Z,12Z,15Z) [Linolenoyl-CoA] [chloroplastMembrane] + [GL0201] DG(18:1(9Z)/16:2(7Z,10Z)), prokaryotic [chloroplastMembrane] + 0.462339 prot_G00738 [chloroplast] => CoA [chloroplast] + [GL0301] TG(16:2(7Z,10Z)_18:1(9Z)_18:3(9Z,12Z,15Z)) [plastoglobuli]. phytyl ester synthase (EC 2.3.1.-), encoded by ATSus_1_3G35930.
- [FA0705] CoA 18:3(9Z,12Z,15Z) [Linolenoyl-CoA] [chloroplastMembrane] + [GL0201] DG(18:2(9Z,12Z)/16:1(7Z)), prokaryotic [chloroplastMembrane] + 0.459252 prot_G00340 [chloroplast] => CoA [chloroplast] + [GL0301] TG(16:1(7Z)_18:2(9Z,12Z)_18:3(9Z,12Z,15Z)) [plastoglobuli]. phytyl ester synthase (EC 2.3.1.-), encoded by ATSus_1_1G49760.
- [FA0705] CoA 18:3(9Z,12Z,15Z) [Linolenoyl-CoA] [chloroplastMembrane] + [GL0201] DG(18:2(9Z,12Z)/16:1(7Z)), prokaryotic [chloroplastMembrane] + 0.462339 prot_G00738 [chloroplast] => CoA [chloroplast] + [GL0301] TG(16:1(7Z)_18:2(9Z,12Z)_18:3(9Z,12Z,15Z)) [plastoglobuli]. phytyl ester synthase (EC 2.3.1.-), encoded by ATSus_1_3G35930.
- [FA0705] CoA 18:3(9Z,12Z,15Z) [Linolenoyl-CoA] [chloroplastMembrane] + [GL0201] DG(18:2(9Z,12Z)/16:2(7Z,10Z)), prokaryotic [chloroplastMembrane] + 0.459252 prot_G00340 [chloroplast] => CoA [chloroplast] + [GL0301] TG(16:2(7Z,10Z)_18:2(9Z,12Z)_18:3(9Z,12Z,15Z)) [plastoglobuli]. phytyl ester synthase (EC 2.3.1.-), encoded by ATSus_1_1G49760.
- [FA0705] CoA 18:3(9Z,12Z,15Z) [Linolenoyl-CoA] [chloroplastMembrane] + [GL0201] DG(18:2(9Z,12Z)/16:2(7Z,10Z)), prokaryotic [chloroplastMembrane] + 0.462339 prot_G00738 [chloroplast] => CoA [chloroplast] + [GL0301] TG(16:2(7Z,10Z)_18:2(9Z,12Z)_18:3(9Z,12Z,15Z)) [plastoglobuli]. phytyl ester synthase (EC 2.3.1.-), encoded by ATSus_1_3G35930.
- [FA0705] CoA 18:3(9Z,12Z,15Z) [Linolenoyl-CoA] [chloroplastMembrane] + [GL0201] DG(18:2(9Z,12Z)/16:3(7Z,10Z,13Z)), prokaryotic [chloroplastMembrane] + 0.459252 prot_G00340 [chloroplast] => CoA [chloroplast] + [GL0301] TG(16:3(7Z,10Z,13Z)_18:2(9Z,12Z)_18:3(9Z,12Z,15Z)) [plastoglobuli]. phytyl ester synthase (EC 2.3.1.-), encoded by ATSus_1_1G49760.
- [FA0705] CoA 18:3(9Z,12Z,15Z) [Linolenoyl-CoA] [chloroplastMembrane] + [GL0201] DG(18:2(9Z,12Z)/16:3(7Z,10Z,13Z)), prokaryotic [chloroplastMembrane] + 0.462339 prot_G00738 [chloroplast] => CoA [chloroplast] + [GL0301] TG(16:3(7Z,10Z,13Z)_18:2(9Z,12Z)_18:3(9Z,12Z,15Z)) [plastoglobuli]. phytyl ester synthase (EC 2.3.1.-), encoded by ATSus_1_3G35930.
- [FA0705] CoA 18:3(9Z,12Z,15Z) [Linolenoyl-CoA] [chloroplastMembrane] + [GL0201] DG(18:3(9Z,12Z,15Z)/16:2(7Z,10Z)), prokaryotic [chloroplastMembrane] + 0.459252 prot_G00340 [chloroplast] => CoA [chloroplast] + [GL0301] TG(16:2(7Z,10Z)_18:3(9Z,12Z,15Z)_18:3(9Z,12Z,15Z)) [plastoglobuli]. phytyl ester synthase (EC 2.3.1.-), encoded by ATSus_1_1G49760.
- [FA0705] CoA 18:3(9Z,12Z,15Z) [Linolenoyl-CoA] [chloroplastMembrane] + [GL0201] DG(18:3(9Z,12Z,15Z)/16:2(7Z,10Z)), prokaryotic [chloroplastMembrane] + 0.462339 prot_G00738 [chloroplast] => CoA [chloroplast] + [GL0301] TG(16:2(7Z,10Z)_18:3(9Z,12Z,15Z)_18:3(9Z,12Z,15Z)) [plastoglobuli]. phytyl ester synthase (EC 2.3.1.-), encoded by ATSus_1_3G35930.
- [FA0705] CoA 18:3(9Z,12Z,15Z) [Linolenoyl-CoA] [chloroplastMembrane] + [GL0201] DG(18:3(9Z,12Z,15Z)/16:3(7Z,10Z,13Z)), prokaryotic [chloroplastMembrane] + 0.459252 prot_G00340 [chloroplast] => CoA [chloroplast] + [GL0301] TG(16:3(7Z,10Z,13Z)_18:3(9Z,12Z,15Z)_18:3(9Z,12Z,15Z)) [plastoglobuli]. phytyl ester synthase (EC 2.3.1.-), encoded by ATSus_1_1G49760.
- [FA0705] CoA 18:3(9Z,12Z,15Z) [Linolenoyl-CoA] [chloroplastMembrane] + [GL0201] DG(18:3(9Z,12Z,15Z)/16:3(7Z,10Z,13Z)), prokaryotic [chloroplastMembrane] + 0.462339 prot_G00738 [chloroplast] => CoA [chloroplast] + [GL0301] TG(16:3(7Z,10Z,13Z)_18:3(9Z,12Z,15Z)_18:3(9Z,12Z,15Z)) [plastoglobuli]. phytyl ester synthase (EC 2.3.1.-), encoded by ATSus_1_3G35930.
- [FA0705] CoA 18:3(9Z,12Z,15Z) [Linolenoyl-CoA] [chloroplastMembrane] + [GL0201] DG(18:1(9Z)_18:2(9Z,12Z)) [chloroplastMembrane] + 0.459252 prot_G00340 [chloroplast] => CoA [chloroplast] + [GL0301] TG(18:1(9Z)_18:2(9Z,12Z)_18:3(9Z,12Z,15Z)) [plastoglobuli]. phytyl ester synthase (EC 2.3.1.-), encoded by ATSus_1_1G49760.
- [FA0705] CoA 18:3(9Z,12Z,15Z) [Linolenoyl-CoA] [chloroplastMembrane] + [GL0201] DG(18:1(9Z)_18:2(9Z,12Z)) [chloroplastMembrane] + 0.462339 prot_G00738 [chloroplast] => CoA [chloroplast] + [GL0301] TG(18:1(9Z)_18:2(9Z,12Z)_18:3(9Z,12Z,15Z)) [plastoglobuli]. phytyl ester synthase (EC 2.3.1.-), encoded by ATSus_1_3G35930.
- [FA0706] 16:0-acp [Hexadecanoyl-[acyl-carrier-protein]] [chloroplast] + [GL0201] DG(18:3(9Z,12Z,15Z)/16:2(7Z,10Z)), prokaryotic [chloroplastMembrane] + 0.459252 prot_G00340 [chloroplast] => holo-[acyl-carrier-protein] [chloroplast] + [GL0301] TG(16:0_16:2(7Z,10Z)_18:3(9Z,12Z,15Z)) [plastoglobuli]. phytyl ester synthase (EC 2.3.1.-), encoded by ATSus_1_1G49760.
- [FA0706] 16:0-acp [Hexadecanoyl-[acyl-carrier-protein]] [chloroplast] + [GL0201] DG(18:3(9Z,12Z,15Z)/16:2(7Z,10Z)), prokaryotic [chloroplastMembrane] + 0.462339 prot_G00738 [chloroplast] => holo-[acyl-carrier-protein] [chloroplast] + [GL0301] TG(16:0_16:2(7Z,10Z)_18:3(9Z,12Z,15Z)) [plastoglobuli]. phytyl ester synthase (EC 2.3.1.-), encoded by ATSus_1_3G35930.
- [FA0705] CoA 18:3(9Z,12Z,15Z) [Linolenoyl-CoA] [chloroplastMembrane] + [GL0201] DG(18:2(9Z,12Z)/18:2(9Z,12Z)) [chloroplastMembrane] + 0.459252 prot_G00340 [chloroplast] => CoA [chloroplast] + [GL0301] TG(18:2(9Z,12Z)_18:2(9Z,12Z)_18:3(9Z,12Z,15Z)) [plastoglobuli]. phytyl ester synthase (EC 2.3.1.-), encoded by ATSus_1_1G49760.
- [FA0705] CoA 18:3(9Z,12Z,15Z) [Linolenoyl-CoA] [chloroplastMembrane] + [GL0201] DG(18:2(9Z,12Z)/18:2(9Z,12Z)) [chloroplastMembrane] + 0.462339 prot_G00738 [chloroplast] => CoA [chloroplast] + [GL0301] TG(18:2(9Z,12Z)_18:2(9Z,12Z)_18:3(9Z,12Z,15Z)) [plastoglobuli]. phytyl ester synthase (EC 2.3.1.-), encoded by ATSus_1_3G35930.
- [FA0705] CoA 18:3(9Z,12Z,15Z) [Linolenoyl-CoA] [chloroplastMembrane] + [GL0201] DG(18:2(9Z,12Z)_18:3(9Z,12Z,15Z)) [chloroplastMembrane] + 0.459252 prot_G00340 [chloroplast] => CoA [chloroplast] + [GL0301] TG(18:2(9Z,12Z)_18:3(9Z,12Z,15Z)_18:3(9Z,12Z,15Z)) [plastoglobuli]. phytyl ester synthase (EC 2.3.1.-), encoded by ATSus_1_1G49760.
- [FA0705] CoA 18:3(9Z,12Z,15Z) [Linolenoyl-CoA] [chloroplastMembrane] + [GL0201] DG(18:2(9Z,12Z)_18:3(9Z,12Z,15Z)) [chloroplastMembrane] + 0.462339 prot_G00738 [chloroplast] => CoA [chloroplast] + [GL0301] TG(18:2(9Z,12Z)_18:3(9Z,12Z,15Z)_18:3(9Z,12Z,15Z)) [plastoglobuli]. phytyl ester synthase (EC 2.3.1.-), encoded by ATSus_1_3G35930.
- [FA0706] 16:0-acp [Hexadecanoyl-[acyl-carrier-protein]] [chloroplast] + [GL0201] DG(18:3(9Z,12Z,15Z)/16:3(7Z,10Z,13Z)), prokaryotic [chloroplastMembrane] + 0.459252 prot_G00340 [chloroplast] => holo-[acyl-carrier-protein] [chloroplast] + [GL0301] TG(16:0_16:3(7Z,10Z,13Z)_18:3(9Z,12Z,15Z)) [plastoglobuli]. phytyl ester synthase (EC 2.3.1.-), encoded by ATSus_1_1G49760.
- [FA0706] 16:0-acp [Hexadecanoyl-[acyl-carrier-protein]] [chloroplast] + [GL0201] DG(18:3(9Z,12Z,15Z)/16:3(7Z,10Z,13Z)), prokaryotic [chloroplastMembrane] + 0.462339 prot_G00738 [chloroplast] => holo-[acyl-carrier-protein] [chloroplast] + [GL0301] TG(16:0_16:3(7Z,10Z,13Z)_18:3(9Z,12Z,15Z)) [plastoglobuli]. phytyl ester synthase (EC 2.3.1.-), encoded by ATSus_1_3G35930.
- [FA0706] 16:0-acp [Hexadecanoyl-[acyl-carrier-protein]] [chloroplast] + [GL0201] DG(18:1(9Z)_18:2(9Z,12Z)) [chloroplastMembrane] + 0.459252 prot_G00340 [chloroplast] => holo-[acyl-carrier-protein] [chloroplast] + [GL0301] TG(16:0_18:1(9Z)_18:2(9Z,12Z)) [plastoglobuli]. phytyl ester synthase (EC 2.3.1.-), encoded by ATSus_1_1G49760.